RECON4_modified (SysBioChalmers/EnzymeConstrained_humanModels): Beta-Alanine metabolism
Organism: an organism or community that the file does not name
4 reactions and 8 genes.

- 1,3-diaminopropane + H2O + O2 -> 3-amino-propanal + H2O2 + NH4+ in the cytosol. 1, 3-Diaminopropane:Oxygen Oxidoreductase (Deaminating) (EC 1.4.3.6), encoded by AOC1 or AOC3 or AOC2. PMID 15035803, 8920635, 9653080.
- H2O + 3-hydroxypropionyl-CoA -> CoA + H+ + hydracrylate in the cytosol. 3-Hydroxyisobutyryl-Coenzyme A Hydrolase (EC 3.1.2.4), encoded by HIBCH. PMID 8824301.
- H2O + NAD+ + 3-amino-propanal -> beta-alanine + 2 H+ + NADH in the mitochondria. Beta-Aminopropion Aldehyde:NAD+ Oxidoreductase, Mitochondrial (EC 1.5.1.12), encoded by ALDH2 or ALDH1B1 or ALDH4A1.
- H2O + acrylyl-CoA -> 3-hydroxypropionyl-CoA in the peroxisome. Propenoyl Coenzyme A Hydrolase, Peroxisomal (EC 4.2.1.17), encoded by EHHADH. PMID 8188243.

Genes: AOC1, AOC3, AOC2, HIBCH, ALDH2, ALDH1B1, ALDH4A1, EHHADH